output_orthofinder_from_HS (PaulineGHG/aucomana): UMP biosynthesis I
Organism: an organism or community that the file does not name
5 reactions and 7 genes.

1. carbamoyl-phosphate synthase (CARBPSYN-RXN)
   2 ATP + hydrogencarbonate + L-glutamine + H2O → L-glutamate + carbamoyl phosphate + 2 ADP + phosphate + 2 H+  (cytosol)
   Genes: (EC042_0034) or (EC042_0035)

2. aspartate carbamoyltransferase (ASPCARBTRANS-RXN)
   L-aspartate + carbamoyl phosphate ⇌ H+ + phosphate + N-carbamoyl-L-aspartate  (cytosol)
   Genes: (EC042_4722) or (EC042_4723)

3. dihydroorotase, homodimeric type (DIHYDROOROT-RXN)
   (S)-dihydroorotate + H2O ⇌ H+ + N-carbamoyl-L-aspartate  (cytosol)
   Genes: EC042_1129

4. orotate phosphoribosyltransferase (OROPRIBTRANS-RXN)
   orotidine 5'-phosphate + diphosphate ⇌ 5-phospho-α-D-ribose 1-diphosphate + orotate  (cytosol)
   Genes: EC042_3948

5. orotidine 5'-phosphate decarboxylase (OROTPDECARB-RXN)
   H+ + orotidine 5'-phosphate → CO2 + UMP  (cytosol)
   Genes: EC042_1406

Genes: EC042_4722, EC042_4723, EC042_0034, EC042_0035, EC042_1129, EC042_3948, EC042_1406